Methane metabolism - Bacillus velezensis UCMB5036
KEGG pathway baml00680
Organism: Bacillus velezensis UCMB5036 (Prokaryotes > Bacteria > Bacilli > Bacillus)
The steps and any description are KEGG's general ones. This genome's genes are matched to them by orthology.
Class: Metabolism > Energy metabolism

Methane is metabolized principally by methanotrophs and methanogens in the global carbon cycle. Methanotrophs consume methane as the only source of carbon, while methanogens produce methane as a metabolic byproduct. Methylotrophs, which are microorganisms that can obtain energy for growth by oxidizing one-carbon compounds, such as methanol and methane, are situated between methanotrophs and methanogens. Methanogens can obtain energy for growth by converting a limited number of substrates to methane under anaerobic conditions. Three types of methanogenic pathways are known: CO2 to methane, methanol to methane, and acetate to methane. Methanogens use 2-mercaptoethanesulfonate (CoM; coenzyme M) as the terminal methyl carrier in methanogenesis and have four enzymes for CoM biosynthesis. Coenzyme B-Coenzyme M heterodisulfide reductase (Hdr), requiring for the final reaction steps of methanogenic pathway, is divided into two types: cytoplasmic HdrABC in most methanogens and membrane-bound HdrED in Methanosarcina species. In methanotrophs and methyltrophs methane is oxidized to form formaldehyde, which is at the diverging point for further oxidation to CO2 for energy source and assimilation for biosynthesis. There are three pathways that convert formaldehyde to C2 or C3 compounds: serine pathway, ribulose monophosphate pathway, and xylulose monophosphate pathway. The first two pathways are found in prokaryotes and the third is found in yeast. As a special case of methylotrophs, various amines can be used as carbon sources in trimethylamine metabolism.

Formaldehyde assimilation, ribulose monophosphate pathway (module M00345, complete in this genome)
(1) D-Ribulose 5-phosphate + Formaldehyde <=> D-arabino-Hex-3-ulose 6-phosphate (R05338, EC 4.1.2.43). Catalysed by 3-hexulose-6-phosphate synthase: hxlA (BAM5036_0322).
(2) D-arabino-Hex-3-ulose 6-phosphate <=> D-Fructose 6-phosphate (R05339, EC 5.3.1.27). Catalysed by 6-phospho-3-hexuloisomerase: hxlB (BAM5036_0321).
(3) D-Fructose 6-phosphate => D-Fructose 1,6-bisphosphate. ATP + D-Fructose 6-phosphate <=> ADP + D-Fructose 1,6-bisphosphate (R00756, EC 2.7.1.11). Catalysed by 6-phosphofructokinase 1: pfkA (BAM5036_2565).
(4) D-Fructose 1,6-bisphosphate <=> D-Glyceraldehyde 3-phosphate. D-Fructose 1,6-bisphosphate <=> Glycerone phosphate + D-Glyceraldehyde 3-phosphate (R01068, EC 4.1.2.13). Catalysed by fructose-bisphosphate aldolase, class II: fbaA (BAM5036_3358).

Serine biosynthesis, glycerate-3P => serine (module M00020, complete in this genome)
(1) 3-Phospho-D-glycerate => 3-Phosphonooxypyruvate. 3-Phospho-D-glycerate + NAD+ <=> 3-Phosphonooxypyruvate + NADH + H+ (R01513, EC 1.1.1.95). Catalysed by D-3-phosphoglycerate dehydrogenase / 2-oxoglutarate reductase: yoaD (BAM5036_1807), serA (BAM5036_2048).
(2) 3-Phosphonooxypyruvate => O-Phospho-L-serine. O-Phospho-L-serine + 2-Oxoglutarate <=> 3-Phosphonooxypyruvate + L-Glutamate (R04173, EC 2.6.1.52). Catalysed by phosphoserine aminotransferase: serC (BAM5036_0929).
(3) O-Phospho-L-serine => L-Serine. O-Phospho-L-serine + H2O <=> L-Serine + Orthophosphate (R00582, EC 3.1.3.3). Catalysed by phosphoserine phosphatase: ysaA (BAM5036_2538).

Further reactions
- Glycine => L-Serine. 5,10-Methylenetetrahydrofolate + Glycine + H2O <=> Tetrahydrofolate + L-Serine (R00945, EC 2.1.2.1). Catalysed by glycine hydroxymethyltransferase: glyA (BAM5036_3336).
- 2-Phospho-D-glycerate <=> Phosphoenolpyruvate. 2-Phospho-D-glycerate <=> Phosphoenolpyruvate + H2O (R00658, EC 4.2.1.11). Catalysed by enolase 1/2/3: eno (BAM5036_3040).
- Oxaloacetate => (S)-Malate. (S)-Malate + NAD+ <=> Oxaloacetate + NADH + H+ (R00342, EC 1.1.1.37). Catalysed by malate dehydrogenase: mdh (BAM5036_2556).
- Acetate <=> Acetyl phosphate. ATP + Acetate <=> ADP + Acetyl phosphate (R00315, EC 2.7.2.1). Catalysed by acetate kinase: ackA (BAM5036_2581).
- Acetyl phosphate <=> Acetyl-CoA. Acetyl-CoA + Orthophosphate <=> CoA + Acetyl phosphate (R00230, EC 2.3.1.8). Catalysed by phosphate acetyltransferase: pta (BAM5036_3415).
- Acetate <=> Acetyl-CoA. ATP + Acetate + CoA <=> AMP + Diphosphate + Acetyl-CoA (R00235, EC 6.2.1.1). Catalysed by acetyl-CoA synthetase: ytcI (BAM5036_2591), acsA (BAM5036_2618).
- (2R)-3-Sulfolactate => 3-Sulfopyruvate. (2R)-3-Sulfolactate + NAD+ <=> 3-Sulfopyruvate + NADH + H+ (R07136, EC 1.1.1.37). Catalysed by malate dehydrogenase: mdh.
- D-Fructose 1,6-bisphosphate => D-Fructose 6-phosphate. D-Fructose 1,6-bisphosphate + H2O <=> D-Fructose 6-phosphate + Orthophosphate (R00762, EC 3.1.3.11). Catalysed by fructose-1,6-bisphosphatase II: ywjI (BAM5036_3355); fructose-1,6-bisphosphatase III: fbp (BAM5036_3620).
- L-Serine => 5,10-Methylenetetrahydromethanopterin. L-Serine + 5,6,7,8-Tetrahydromethanopterin <=> 5,10-Methylenetetrahydromethanopterin + Glycine + H2O (R09099, EC 2.1.2.1). Catalysed by glycine hydroxymethyltransferase: glyA.
- 2-Phospho-D-glycerate <=> 3-Phospho-D-glycerate (R01518, EC 5.4.2.12). Catalysed by 2,3-bisphosphoglycerate-independent phosphoglycerate mutase: pgm (BAM5036_3041).
- Formate => CO2. Formate + NAD+ <=> H+ + CO2 + NADH (R00519, EC 1.17.1.9). Catalysed by formate dehydrogenase major subunit: yrhE (BAM5036_2372), yjgC (BAM5036_1133).
- S-(Hydroxymethyl)glutathione => S-Formylglutathione. S-(Hydroxymethyl)glutathione + NAD+ <=> S-Formylglutathione + NADH + H+ (R06983, EC 1.1.1.284). Catalysed by S-(hydroxymethyl)glutathione dehydrogenase / alcohol dehydrogenase: adhB (BAM5036_0315), adhB (BAM5036_0516).

Compounds on the reference map, across all species
CO2; Pyruvate; Acetyl-CoA; Acetate; Oxaloacetate; Glycine; Glyoxylate; Formate; L-Serine; Formaldehyde; Phosphoenolpyruvate; L-Tyrosine; D-Fructose 6-phosphate; Tetrahydrofolate; Glycerone phosphate; D-Glyceraldehyde 3-phosphate; Methanol; 5,10-Methylenetetrahydrofolate; (S)-Malate; Hydroxypyruvate; Glycerone; 3-Phospho-D-glycerate; D-Ribulose 5-phosphate; Methylamine; Acetyl phosphate; D-Xylulose 5-phosphate; CO; D-Glycerate; 2-Oxoadipate; D-Fructose 1,6-bisphosphate; Tyramine; Dimethylamine; Trimethylamine; Sulfoacetaldehyde; 2-Phospho-D-glycerate; Methanofuran; Coenzyme F420; Formylmethanofuran; O-Phospho-L-serine; S-Formylglutathione; N-Methyl-L-glutamate; Reduced coenzyme F420; Trimethylamine N-oxide; 5,6,7,8-Tetrahydromethanopterin; 5-Formyl-5,6,7,8-tetrahydromethanopterin; Methane; 3-Phosphonooxypyruvate; Coenzyme M; 2-(Methylthio)ethanesulfonate; 5,10-Methenyltetrahydromethanopterin; L-Malyl-CoA; 5,10-Methylenetetrahydromethanopterin; 5-Methyl-5,6,7,8-tetrahydromethanopterin; Coenzyme B; 5-Amino-6-(1-D-ribitylamino)uracil; Coenzyme M 7-mercaptoheptanoylthreonine-phosphate heterodisulfide; 3-Sulfopyruvate; D-arabino-Hex-3-ulose 6-phosphate; (2R)-O-Phospho-3-sulfolactate; (2R)-3-Sulfolactate; S-(Hydroxymethyl)glutathione; (R)-(Homo)2-citrate; 2-Oxopimelate; 2-Oxosuberate; 7-Oxoheptanoic acid; 7-Mercaptoheptanoic acid; 7-Mercaptoheptanoylthreonine; (-)-threo-Iso(homo)2-citrate; (R)-(Homo)3-citrate; (-)-threo-Iso(homo)3-citrate; 5-Methyl-H4SPT; Tetrahydrosarcinapterin; Coenzyme F420-3; Coenzyme F420-1; Coenzyme F420-0; 7,8-Didemethyl-8-hydroxy-5-deazariboflavin; (2S)-Lactyl-2-diphospho-5'-guanosine; (2S)-2-Phospholactate; cis-(Homo)2-aconitate; cis-(Homo)3-aconitate; gamma-Glutamyltyramine; (5-Formylfuran-3-yl)methyl phosphate; [5-(Aminomethyl)furan-3-yl]methyl phosphate; [5-(Aminomethyl)furan-3-yl]methyl diphosphate; (4-{4-[2-(gamma-L-Glutamylamino)ethyl]phenoxymethyl}furan-2-yl)methanamine; 5-Amino-5-(4-hydroxybenzyl)-6-(D-ribitylimino)-5,6-dihydrouracil; Dehydro coenzyme F420-0; Enolpyruvoyl-2-diphospho-5'-guanosine

Modules complete in this genome
- Serine biosynthesis, glycerate-3P => serine (M00020)
- Formaldehyde assimilation, ribulose monophosphate pathway (M00345)

Related pathways
- Glycolysis / Gluconeogenesis; Pentose phosphate pathway; Glycine, serine and threonine metabolism; Lysine biosynthesis; Glyoxylate and dicarboxylate metabolism; Other carbon fixation pathways; Riboflavin metabolism; Folate biosynthesis; Nitrogen metabolism; Sulfur metabolism
